One subsystem of lane122s000603_bin.1.o (franciscozorrilla/soil_auxo), a genome-scale metabolic model of an organism or community that the file does not name: 4 reactions and 2 genes.
The model file names no subsystems; reactions are grouped by the subsystem or pathway that their identifiers have in BiGG, VMH, KEGG or MetaCyc, so a group may be only a fragment of its pathway.

1. Aminopeptidase
   Gly asp L + H2O ⇌ L-Aspartate + Glycine  (cytosol)

2. Pyridoxal-5-phosphate synthase
   Glyceraldehyde 3-phosphate + L-Glutamine + Alpha-D-Ribose 5-phosphate → L-Glutamate + 3 H2O + H+ + Phosphate + Pyridoxal 5'-phosphate  (cytosol)
   Genes: k141_270239_flag_1_multi_2_4275_len_7097_4 or k141_270239_flag_1_multi_2_4275_len_7097_5

3. 3-phosphoshikimate 1-carboxyvinyltransferase
   Phosphoenolpyruvate + Shikimate 5-phosphate ⇌ 5-O-(1-Carboxyvinyl)-3-phosphoshikimate + Phosphate  (cytosol)

4. Chorismate synthase
   5-O-(1-Carboxyvinyl)-3-phosphoshikimate → Chorismate + Phosphate  (cytosol)

Genes: k141_270239_flag_1_multi_2_4275_len_7097_4, k141_270239_flag_1_multi_2_4275_len_7097_5

Subsystem: Amino Acid Metabolism